126385.6 (emmamglass/ProbioticsAndWomensHealth): genome-scale metabolic model of Providencia alcalifaciens
File 126385.6.sbml in the GitHub repository emmamglass/ProbioticsAndWomensHealth.

The model has 1321 reactions, 1372 metabolites and 1176 genes. Metabolites by compartment: cytosol 1328, extracellular 44.
The model file names no subsystems; reactions are grouped by the subsystem or pathway that their identifiers have in BiGG, VMH, KEGG or MetaCyc, so a group may be only a fragment of its pathway.

Subsystems (reactions, genes):
- Reactions with no subsystem: 105, 149
- Purine metabolism: 92, 124
- Pyrimidine metabolism: 74, 63
- Exchange and demand reactions: 45, 0
- Transport: 38, 0
- Fatty acid biosynthesis: 33, 23
- Arginine and proline metabolism: 32, 36
- Ubiquinone and other terpenoid-quinone biosynthesis: 31, 38
- Porphyrin and chlorophyll metabolism: 30, 35
- Glycine, serine and threonine metabolism: 29, 40
- Glycolysis / Gluconeogenesis: 29, 52
- Cysteine and methionine metabolism: 29, 34
- Glycerophospholipid metabolism: 24, 30
- Amino sugar and nucleotide sugar metabolism: 23, 29
- Alanine, aspartate and glutamate metabolism: 22, 35
- Pentose phosphate pathway: 21, 33
- Lipopolysaccharide biosynthesis: 20, 24
- Metabolism of xenobiotics by cytochrome P450: 20, 12
- Phenylalanine, tyrosine and tryptophan biosynthesis: 19, 28
- Nicotinate and nicotinamide metabolism: 19, 35
- Phenylalanine metabolism: 18, 38
- Fatty acid elongation: 18, 6
- Valine, leucine and isoleucine biosynthesis: 17, 19
- Folate biosynthesis: 17, 18
- Pyruvate metabolism: 16, 25
- Pantothenate and CoA biosynthesis: 15, 23
- Valine, leucine and isoleucine degradation: 15, 12
- Histidine metabolism: 15, 19
- Starch and sucrose metabolism: 15, 19
- Tyrosine metabolism: 14, 19
- Vitamin B6 metabolism: 14, 13
- One carbon pool by folate: 14, 15
- Propanoate metabolism: 13, 17
- Glyoxylate and dicarboxylate metabolism: 13, 26
- Fructose and mannose metabolism: 13, 18
- Citrate cycle (TCA cycle): 12, 25
- Glutathione metabolism: 12, 15
- Drug metabolism - other enzymes: 12, 13
- Riboflavin metabolism: 11, 16
- Lysine biosynthesis: 11, 21
- Tryptophan metabolism: 11, 17
- Terpenoid backbone biosynthesis: 11, 12
- Pentose and glucuronate interconversions: 10, 9
- Chlorocyclohexane and chlorobenzene degradation: 10, 3
- Aminobenzoate degradation: 10, 10
- Methane metabolism: 10, 16
- Sulfur metabolism: 9, 16
- Fatty Acid Degradation: 9, 12
- Selenocompound metabolism: 9, 30
- Galactose metabolism: 9, 11
- Limonene and pinene degradation: 8, 9
- Thiamine metabolism: 8, 11
- Glycerolipid metabolism: 7, 10
- Biotin metabolism: 7, 10
- Chloroalkane and chloroalkene degradation: 6, 9
- Nitrogen metabolism: 6, 16
- Peptidoglycan biosynthesis: 6, 9
- Benzoate degradation: 6, 8
- Glucosinolate biosynthesis: 6, 1
- Streptomycin biosynthesis: 5, 13
- Taurine and hypotaurine metabolism: 5, 8
- Lysine degradation: 5, 4
- Cyanoamino acid metabolism: 5, 5
- Drug metabolism - cytochrome P450: 4, 12
- Ascorbate and aldarate metabolism: 4, 9
- D-Glutamine and D-glutamate metabolism: 4, 7
- Primary bile acid biosynthesis: 4, 1
- Inositol phosphate metabolism: 4, 3
- Geraniol degradation: 4, 5
- Steroid biosynthesis: 4, 1
- Toluene degradation: 4, 2
- Phosphonate and phosphinate metabolism: 3, 3
- Carbon fixation in photosynthetic organisms: 3, 3
- C5-Branched dibasic acid metabolism: 3, 5
- Butanoate metabolism: 3, 4
- Biosynthesis of unsaturated fatty acids: 3, 8
- Lipoic acid metabolism: 3, 4
- beta-Alanine metabolism: 3, 8
- Monoterpenoid biosynthesis: 3, 1
- Ether lipid metabolism: 3, 2
- alpha-Linolenic acid metabolism: 3, 2
- Phenylpropanoid biosynthesis: 3, 3
- fatty acid beta-oxidation II (peroxisome): 3, 3
- Nitrotoluene degradation: 3, 2
- Naphthalene degradation: 2, 5
- molybdenum cofactor biosynthesis: 2, 7
- Caprolactam degradation: 2, 6
- Biosynthesis of type II polyketide products: 2, 2
- Sphingolipid metabolism: 2, 2
- Steroid degradation: 2, 2
- D-Arginine and D-ornithine metabolism: 2, 1
- dTDP-3-acetamido-alpha-D-fucose biosynthesis: 2, 2
- D-Alanine metabolism: 2, 7
- Arachidonic acid metabolism: 2, 1
- Styrene degradation: 2, 3
- Fluorobenzoate degradation: 2, 1
- 4-hydroxyphenylacetate degradation: 1, 1
- S-methyl-5'-thioadenosine degradation III: 1, 2
- Tetracycline biosynthesis: 1, 1
- Biosynthesis of ansamycins: 1, 1
- superpathway of (Kdo)2-lipid A biosynthesis: 1, 1
- citrate lyase activation: 1, 3
- unsaturated, even numbered fatty acid beta-oxidation: 1, 2
- enterobacterial common antigen biosynthesis: 1, 2
- Retinol metabolism: 1, 3
- superpathway of cytosolic glycolysis (plants), pyruvate dehydrogenase and TCA cycle: 1, 3
- Kdo transfer to lipid IVA III (Chlamydia): 1, 3
- cyanate degradation: 1, 5
- Butirosin and neomycin biosynthesis: 1, 2
- Ethylbenzene degradation: 1, 2
- superpathway of seleno-compound metabolism: 1, 2
- pyruvate fermentation to acetate and lactate I: 1, 4
- Steroid hormone biosynthesis: 1, 1
- polymyxin resistance: 1, 1
- ribose phosphorylation: 1, 1
- beta-alanine biosynthesis II: 1, 1
- glycerol degradation V: 1, 2
- Carbon fixation pathways in prokaryotes: 1, 1
- Synthesis and degradation of ketone bodies: 1, 1
- Glycosphingolipid biosynthesis - ganglio series: 1, 1
- acetyl-CoA fermentation to butanoate II: 1, 1
- L-proline biosynthesis II (from arginine): 1, 0
- L-lysine biosynthesis I: 1, 0
- iron reduction and absorption: 1, 0

Biomass reaction Biomass Reaction: 0.4 Protein biosynthesis + 0.15 RNA transcription + 0.05 DNA replication + 0.05 Lipid + 0.2 Cofactor Pool + 20 H2O + 20 ATP => Biomass + 20 ADP + 20 Phosphate